One subsystem of Lactobacillus vini JP7.8.9 (Tjmoutinho/Lactobacillus), a genome-scale metabolic model of Liquorilactobacillus vini JP7.8.9: 14 reactions and 18 genes.
The model file names no subsystems; reactions are grouped by the subsystem or pathway that their identifiers have in BiGG, VMH, KEGG or MetaCyc, so a group may be only a fragment of its pathway.

reaction | equation | compartment | EC | gene rule | PMID
ATP:D-ribose 5-phosphotransferase | ATP + D-Ribose ⇌ ADP + H+ + ribose-5-phosphate | cytosol | 2.7.1.15 | 1133851_._3_._peg_._924 | -
ATP:D-ribose-5-phosphate diphosphotransferase | ATP + ribose-5-phosphate ⇌ AMP + H+ + PRPP | cytosol | 2.7.6.1 | 1133851_._3_._peg_._1499 or 1133851_._3_._peg_._1513 | -
Sedoheptulose-7-phosphate:D-glyceraldehyde-3-phosphate glycolaldehyde transferase | Glyceraldehyde3-phosphate + Sedoheptulose7-phosphate ⇌ ribose-5-phosphate + D-Xylulose5-phosphate | cytosol | 2.2.1.1 | 1133851_._3_._peg_._218 | -
D-Ribose 1,5-phosphomutase | Ribose 1-phosphate ⇌ ribose-5-phosphate | cytosol | 5.4.2.2, 5.4.2.7 | 1133851_._3_._peg_._308 | -
D-Ribulose-5-phosphate 3-epimerase | D-Ribulose5-phosphate ⇌ D-Xylulose5-phosphate | cytosol | 5.1.3.1 | (1133851_._3_._peg_._2267 or 1133851_._3_._peg_._2282) or 1133851_._3_._peg_._980 | -
D-Xylulose 5-phosphate D-glyceraldehyde-3-phosphate-lyase (adding phosphate; acetyl-phosphate-forming) | Phosphate + D-Xylulose5-phosphate → H2O + Glyceraldehyde3-phosphate + Acetylphosphate | cytosol | 4.1.2.22, 4.1.2.9 | 1133851_._3_._peg_._219 | -
2-deoxy-D-ribose-5-phosphate acetaldehyde-lyase (D-glyceraldehyde-3-phosphate-forming) | deoxyribose-5-phosphate ⇌ Acetaldehyde + Glyceraldehyde3-phosphate | cytosol | 4.1.2.4 | 1133851_._3_._peg_._428 | -
ATP:2-dehydro-3-deoxy-D-gluconate 6-phosphotransferase | ATP + 2-keto-3-deoxygluconate ⇌ ADP + H+ + 2-Keto-3-deoxy-6-phosphogluconate | cytosol | 2.7.1.178, 2.7.1.45 | 1133851_._3_._peg_._1620 | -
ATP:(R)-glycerate 2-phosphotransferase | ATP + Glycerate ⇌ ADP + H+ + 2-Phospho-D-glycerate | cytosol | 2.7.1.-, 2.7.1.165, 2.7.1.31 | 1133851_._3_._peg_._1162 or 1133851_._3_._peg_._891 | -
Deoxyribokinase | ADP + H+ + deoxyribose-5-phosphate ⇌ ATP + Thyminose | cytosol | 2.7.1.15 | 1133851_._3_._peg_._924 | -
ATP:D-Gluconate 6-phosphotransferase | ATP + GLCN ⇌ ADP + H+ + 6-Phospho-D-gluconate | cytosol | 2.7.1.12 | 1133851_._3_._peg_._788 or 1133851_._3_._peg_._788 | -
6-Phospho-D-gluconate:NADP+ 2-oxidoreductase (decarboxylating) | NADP + 6-Phospho-D-gluconate → NADPH + CO2 + D-Ribulose5-phosphate | cytosol | 1.1.1.351, 1.1.1.44 | 1133851_._3_._peg_._362 or 1133851_._3_._peg_._787 | -
beta-D-Glucose-6-phosphate:NADP+ 1-oxoreductase | NADP + beta-D-Glucose 6-phosphate ⇌ NADPH + H+ + 6-phospho-D-glucono-1-5-lactone | cytosol | 1.1.1.49 | 1133851_._3_._peg_._1921 | -
6-Phospho-D-glucono-1,5-lactone lactonohydrolase | H2O + 6-phospho-D-glucono-1-5-lactone → H+ + 6-Phospho-D-gluconate | cytosol | 3.1.1.31 | 1133851_._3_._peg_._2143 | -

Subsystem: Pentose phosphate pathway